PWY-8427 in an organism or community that the file does not name
Subsystem of Rectum.out.p_ctg.gfa.seq.fa.len.circular.fa.058 (ParkinsonLab/ChickenGIT_modeling), a genome-scale metabolic model of an organism or community that the file does not name. It holds 13 reactions and 4 genes.

- (R)-3-Hydroxybutanoyl-[acyl-carrier protein] → H2O + But-2-enoyl-[acyl-carrier protein] in the cytosol. (3R)-3-Hydroxybutanoyl-[acyl-carrier-protein] hydro-lyase (EC 4.2.1.59, 4.2.1.58, 4.2.1.60, 4.2.1.61), no gene assigned.
- (R)-3-Hydroxyacyl-[acyl-carrier protein] ⇌ H2O + But-2-enoyl-[acyl-carrier protein] in the cytosol. 3-hydroxyacyl-[acyl-carrier-protein] dehydratase (n-C4:0) (EC 4.2.1.59, 4.2.1.58, 4.2.1.60, 4.2.1.61), no gene assigned.
- D-3-Hydroxyhexanoyl-[acp] ⇌ H2O + (2E)-Hexenoyl-[acp] in the cytosol. (3R)-3-Hydroxybutanoyl-[acyl-carrier-protein] hydro-lyase (EC 2.3.1.85, 2.3.1.86), encoded by Rectum_out_p_ctg_gfa_seq_fa_len_circular_1053901_1053161 or Rectum_out_p_ctg_gfa_seq_fa_len_circular_1344835_1343465 or Rectum_out_p_ctg_gfa_seq_fa_len_circular_1597176_1595632 or Rectum_out_p_ctg_gfa_seq_fa_len_circular_588327_589973.
- R-3-hydroxypalmitoyl-acyl-carrierprotein- ⇌ H2O + (2E)-Hexadecenoyl-[acp] in the cytosol. (3R)-3-Hydroxypalmitoyl-[acyl-carrier-protein] hydro-lyase (EC 2.3.1.85, 2.3.1.86), encoded by Rectum_out_p_ctg_gfa_seq_fa_len_circular_1053901_1053161 or Rectum_out_p_ctg_gfa_seq_fa_len_circular_1344835_1343465 or Rectum_out_p_ctg_gfa_seq_fa_len_circular_1597176_1595632 or Rectum_out_p_ctg_gfa_seq_fa_len_circular_588327_589973.
- (R)-3-Hydroxydecanoyl-[acyl-carrier protein] ⇌ H2O + (2E)-Decenoyl-[acp] in the cytosol. (3R)-3-Hydroxybutanoyl-[acyl-carrier-protein] hydro-lyase (EC 2.3.1.85, 2.3.1.86), encoded by Rectum_out_p_ctg_gfa_seq_fa_len_circular_1053901_1053161 or Rectum_out_p_ctg_gfa_seq_fa_len_circular_1344835_1343465 or Rectum_out_p_ctg_gfa_seq_fa_len_circular_1597176_1595632 or Rectum_out_p_ctg_gfa_seq_fa_len_circular_588327_589973.
- (R)-3-Hydroxyoctanoyl-[acyl-carrier protein] → H2O + (2E)-Octenoyl-[acp] in the cytosol. (3R)-3-Hydroxybutanoyl-[acyl-carrier-protein] hydro-lyase (EC 2.3.1.85, 2.3.1.86), encoded by Rectum_out_p_ctg_gfa_seq_fa_len_circular_1053901_1053161 or Rectum_out_p_ctg_gfa_seq_fa_len_circular_1344835_1343465 or Rectum_out_p_ctg_gfa_seq_fa_len_circular_1597176_1595632 or Rectum_out_p_ctg_gfa_seq_fa_len_circular_588327_589973.
- HMA ⇌ H2O + (2E)-Tetradecenoyl-[acp] in the cytosol. (3R)-3-Hydroxypalmitoyl-[acyl-carrier-protein] hydro-lyase (EC 2.3.1.85, 2.3.1.86), encoded by Rectum_out_p_ctg_gfa_seq_fa_len_circular_1053901_1053161 or Rectum_out_p_ctg_gfa_seq_fa_len_circular_1344835_1343465 or Rectum_out_p_ctg_gfa_seq_fa_len_circular_1597176_1595632 or Rectum_out_p_ctg_gfa_seq_fa_len_circular_588327_589973.
- R-3-hydroxypalmitoyl-acyl-carrierprotein- ⇌ H2O + 2-Hexadecenoyl-[acyl-carrier protein] in the cytosol. (3R)-3-Hydroxypalmitoyl-[acyl-carrier protein] hydro-lyase (EC 4.2.1.59, 4.2.1.58, 4.2.1.60, 4.2.1.61), no gene assigned.
- (R)-3-hydroxy-cis-dodec-5-enoyl-[acyl-carrier protein] → H2O + trans-3-cis-5-dodecenoyl-[acyl-carrier protein] in the cytosol. 3-hydroxyacyl-[acyl-carrier-protein] dehydratase (n-C12:1) (EC 4.2.1.59, 4.2.1.58, 4.2.1.60, 4.2.1.61), no gene assigned.
- (R)-3-hydroxy-cis-myristol-7-eoyl-[acyl-carrier protein] → H2O + trans-3-cis-7-myristoleoyl-[acyl-carrier protein] in the cytosol. 3-hydroxyacyl-[acyl-carrier-protein] dehydratase (n-C14:1) (EC 4.2.1.59, 4.2.1.58, 4.2.1.60, 4.2.1.61), no gene assigned.
- (R)-3-hydroxy-cis-palm-9-eoyl-[acyl-carrier protein] → H2O + trans-3-cis-9-palmitoleoyl-[acyl-carrier protein] in the cytosol. 3-hydroxyacyl-[acyl-carrier-protein] dehydratase (n-C16:1) (EC 4.2.1.59, 4.2.1.58, 4.2.1.60, 4.2.1.61), no gene assigned.
- R-3-Hydroxyoctadecanoyl-acyl-carrierprotein- → H2O + trans-octadec-2-enoyl-[acyl-carrier protein] in the cytosol. 3-hydroxyacyl-[acyl-carrier-protein] dehydratase (n-C18:0) (EC 4.2.1.59, 4.2.1.58, 4.2.1.60, 4.2.1.61), no gene assigned.
- (R)-3-hydroxy-cis-vacc-11-enoyl-[acyl-carrier protein] → H2O + trans-3-cis-11-vacceoyl-[acyl-carrier protein] in the cytosol. 3-hydroxyacyl-[acyl-carrier-protein] dehydratase (n-C18:1) (EC 4.2.1.59, 4.2.1.58, 4.2.1.60, 4.2.1.61), no gene assigned.